1852374.3 (emmamglass/ProbioticsAndWomensHealth): Tryptophan metabolism
Organism: Ezakiella massiliensis
3 reactions and 5 genes.
The model file names no subsystems; reactions are grouped by the subsystem or pathway that their identifiers have in BiGG, VMH, KEGG or MetaCyc, so a group may be only a fragment of its pathway.
Gene identifiers with a prefix, such as lagg:B0E33_10030, appear to be sequence matches in KEGG and can belong to other species.

reaction | equation | compartment | EC | gene rule | PMID
rxn38702_c: Indole Acetamide Hydrolase | Indole-3-acetamide + H2O -> Indoleacetate + NH3 | cytosol | 3.5.1.4 | lagg:B0E33_10030 or vei:Veis_0353 or paej:H70737_07045 | -
rxn02084_c: Acetyl-CoA:aralkylamine N-acetyltransferase | Serotonin + Acetyl-CoA -> N-Acetylserotonin + CoA + H+ | cytosol | 2.3.1.87 | sff:FOB90_08355 | -
rxn00473_c: L-Tryptophan Indole-Lyase (Deaminating; Pyruvate-Forming) | L-Tryptophan + H2O <-> indol + NH3 + Pyruvate | cytosol | 4.1.99.1 | tped:TPE_1510 | -